Urea cycle in Helicobacter pylori NQ4044
Subsystem of AGORA2 Helicobacter pylori NQ4044, a genome-scale metabolic model of Helicobacter pylori NQ4044, version 2.01. It holds 5 reactions and 8 genes.
Reactions are grouped by the subsystem they have in other AGORA2 strains.

1. Arginase, EC 3.5.3.1
   L-arginine + Water => Ornithine + Urea  (cytoplasm)
   Genes: WP_000604470.1 or AYS04_RS00030

2. Glycine Amidinotransferase, Cytosolic, EC 2.1.4.1
   L-arginine + Glycine <=> guanidinoacetic acid + Ornithine  (cytoplasm)
   Genes: WP_001155075.1 or AYS04_RS08155

3. Ornithine Decarboxylase, EC 4.1.1.17
   proton + Ornithine => Carbon dioxide + Putrescine  (cytoplasm)
   Genes: WP_000483683.1 or AYS04_RS01970

4. Spermidine Synthase, EC 2.5.1.16
   S-Adenosylmethioninamine + Putrescine => 5-Methylthioadenosine + proton + Spermidine  (cytoplasm)
   Genes: AYS04_RS05125 or WP_000265165.1

5. L-Glutamate 5-Semialdehyde Dehydratase (Spontaneous)
   L-Glutamate 5-semialdehyde => 1-Pyrroline-5-carboxylate + Water + proton  (cytoplasm)